D-Arginine and D-ornithine metabolism in Spiroplasma apis B31
Subsystem of KBase model GCF_000500935.1, a genome-scale metabolic model of Spiroplasma apis B31. It holds 3 reactions.
The model file names no subsystems; reactions are grouped by the subsystem or pathway that their identifiers have in BiGG, VMH, KEGG or MetaCyc, so a group may be only a fragment of its pathway.

1. D-threo-2,4-diaminopentanoate:NAD+ oxidoreductase (deaminating), EC 1.4.1.12
   NADH + NH3 + H+ + 2-Amino-4-oxopentanoate → H2O + NAD + 2,4-Diaminopentanoate  (cytosol)

2. D-Ornithine 4,5-aminomutase, EC 5.4.3.5
   2,4-Diaminopentanoate → D-Ornithine  (cytosol)

3. ornithine racemase, EC 5.1.1.10, 5.1.1.12, 5.1.1.9
   D-Ornithine → Ornithine  (cytosol)